One subsystem of Model Exported from COBRA Toolbox (hongzhonglu/yeast_GEM_multi_omics_analysis), a genome-scale metabolic model of Saccharomyces cerevisiae S288C: 49 reactions.

1. 1D-myo-inositol 1,3,4,5,6-pentakisphosphate diffusion
   myo-inositol 1,3,4,5,6-pentakisphosphate (s_1156) <-> myo-inositol 1,3,4,5,6-pentakisphosphate (s_1157)  (cytoplasm)

2. 2-oxoglutarate transport
   2-oxoglutarate (s_0180) <-> 2-oxoglutarate (s_0183)  (cytoplasm)

3. acetate transport
   acetate (s_0362) <-> acetate (s_0366)  (cytoplasm)

4. acetyl-CoA transport
   acetyl-CoA (s_0373) <-> acetyl-CoA (s_0377)  (cytoplasm)

5. ADP transport
   ADP (s_0394) <-> ADP (s_0398)  (cytoplasm)

6. AMP transport
   AMP (s_0425) <-> AMP (s_0423)  (cytoplasm)

7. ATP diffusion
   ATP (s_0434) <-> ATP (s_0438)  (cytoplasm)

8. bicarbonate transport
   bicarbonate (s_0445) <-> bicarbonate (s_0448)  (cytoplasm)

9. CDP transport
   CDP (s_0467) <-> CDP (s_0468)  (cytoplasm)

10. CO2 transport
   carbon dioxide (s_0461) <-> carbon dioxide (s_0456)  (cytoplasm)

11. coenzyme A transport
   coenzyme A (s_0529) <-> coenzyme A (s_0533)  (cytoplasm)

12. dADP transport
   dADP (s_0582) <-> dADP (s_0583)  (cytoplasm)

13. dCDP transport
   dCDP (s_0587) <-> dCDP (s_0588)  (cytoplasm)

14. deamino-NAD+ diffusion
   deamido-NAD(+) (s_0591) <-> deamido-NAD(+) (s_0593)  (cytoplasm)

15. dGDP transport
   dGDP (s_0613) <-> dGDP (s_0614)  (cytoplasm)

16. dUDP diffusion
   dUDP (s_0652) <-> dUDP (s_0653)  (cytoplasm)

17. dUMP transport
   dUMP (s_0654) <-> dUMP (s_0655)  (cytoplasm)

18. GDP transport
   GDP (s_0739) <-> GDP (s_0742)  (cytoplasm)

19. H+ diffusion
   H+ (s_0794) <-> H+ (s_0800)  (cytoplasm)

20. hydrogen peroxide transport
   hydrogen peroxide (s_0837) <-> hydrogen peroxide (s_0839)  (cytoplasm)

21. inositol hexakisphosphate transport
   myo-inositol hexakisphosphate (s_1158) <-> myo-inositol hexakisphosphate (s_1159)  (cytoplasm)

22. L-glutamate transport
   L-glutamate (s_0991) <-> L-glutamate (s_0994)  (cytoplasm)

23. L-glutamine transport
   L-glutamine (s_0999) <-> L-glutamine (s_1001)  (cytoplasm)

24. nicotinamide diffusion
   nicotinamide (s_1216) <-> nicotinamide (s_1217)  (cytoplasm)

25. NMN transport
   NMN (s_1224) <-> NMN (s_1227)  (cytoplasm)

26. UMP transport
   UMP (s_1545) <-> UMP (s_1548)  (cytoplasm)

27. water diffusion
   H2O (s_0803) <-> H2O (s_0808)  (cytoplasm)

28. 1-phosphatidyl-1D-myo-inositol 4,5-bisphosphate (1-16:0, 2-16:1) transport, nucleus-cytoplasm
   1-phosphatidyl-1D-myo-inositol 4,5-bisphosphate (1-16:0, 2-16:1) (s_3400) <-> 1-phosphatidyl-1D-myo-inositol 4,5-bisphosphate (1-16:0, 2-16:1) (s_3496)  (cytoplasm)

29. 1-phosphatidyl-1D-myo-inositol 4,5-bisphosphate (1-16:1, 2-16:1) transport, nucleus-cytoplasm
   1-phosphatidyl-1D-myo-inositol 4,5-bisphosphate (1-16:1, 2-16:1) (s_3401) <-> 1-phosphatidyl-1D-myo-inositol 4,5-bisphosphate (1-16:1, 2-16:1) (s_3499)  (cytoplasm)

30. 1-phosphatidyl-1D-myo-inositol 4,5-bisphosphate (1-18:0, 2-16:1) transport, nucleus-cytoplasm
   1-phosphatidyl-1D-myo-inositol 4,5-bisphosphate (1-18:0, 2-16:1) (s_3402) <-> 1-phosphatidyl-1D-myo-inositol 4,5-bisphosphate (1-18:0, 2-16:1) (s_3501)  (cytoplasm)

31. 1-phosphatidyl-1D-myo-inositol 4,5-bisphosphate (1-18:1, 2-16:1) transport, nucleus-cytoplasm
   1-phosphatidyl-1D-myo-inositol 4,5-bisphosphate (1-18:1, 2-16:1) (s_3403) <-> 1-phosphatidyl-1D-myo-inositol 4,5-bisphosphate (1-18:1, 2-16:1) (s_3503)  (cytoplasm)

32. 1-phosphatidyl-1D-myo-inositol 4,5-bisphosphate (1-16:0, 2-18:1) transport, nucleus-cytoplasm
   1-phosphatidyl-1D-myo-inositol 4,5-bisphosphate (1-16:0, 2-18:1) (s_3404) <-> 1-phosphatidyl-1D-myo-inositol 4,5-bisphosphate (1-16:0, 2-18:1) (s_3505)  (cytoplasm)

33. 1-phosphatidyl-1D-myo-inositol 4,5-bisphosphate (1-16:1, 2-18:1) transport, nucleus-cytoplasm
   1-phosphatidyl-1D-myo-inositol 4,5-bisphosphate (1-16:1, 2-18:1) (s_3405) <-> 1-phosphatidyl-1D-myo-inositol 4,5-bisphosphate (1-16:1, 2-18:1) (s_3507)  (cytoplasm)

34. 1-phosphatidyl-1D-myo-inositol 4,5-bisphosphate (1-18:0, 2-18:1) transport, nucleus-cytoplasm
   1-phosphatidyl-1D-myo-inositol 4,5-bisphosphate (1-18:0, 2-18:1) (s_3406) <-> 1-phosphatidyl-1D-myo-inositol 4,5-bisphosphate (1-18:0, 2-18:1) (s_3509)  (cytoplasm)

35. 1-phosphatidyl-1D-myo-inositol 4,5-bisphosphate (1-18:1, 2-18:1) transport, nucleus-cytoplasm
   1-phosphatidyl-1D-myo-inositol 4,5-bisphosphate (1-18:1, 2-18:1) (s_3407) <-> 1-phosphatidyl-1D-myo-inositol 4,5-bisphosphate (1-18:1, 2-18:1) (s_3511)  (cytoplasm)

36. diglyceride (1-16:0, 2-16:1) transport, nucleus-cytoplasm
   diglyceride (1-16:0, 2-16:1) (s_3513) <-> diglyceride (1-16:0, 2-16:1) (s_3497)  (cytoplasm)

37. diglyceride (1-16:1, 2-16:1) transport, nucleus-cytoplasm
   diglyceride (1-16:1, 2-16:1) (s_3514) <-> diglyceride (1-16:1, 2-16:1) (s_3500)  (cytoplasm)

38. diglyceride (1-18:0, 2-16:1) transport, nucleus-cytoplasm
   diglyceride (1-18:0, 2-16:1) (s_3515) <-> diglyceride (1-18:0, 2-16:1) (s_3502)  (cytoplasm)

39. diglyceride (1-18:1, 2-16:1) transport, nucleus-cytoplasm
   diglyceride (1-18:1, 2-16:1) (s_3516) <-> diglyceride (1-18:1, 2-16:1) (s_3504)  (cytoplasm)

40. diglyceride (1-16:0, 2-18:1) transport, nucleus-cytoplasm
   diglyceride (1-16:0, 2-18:1) (s_3517) <-> diglyceride (1-16:0, 2-18:1) (s_3506)  (cytoplasm)

41. diglyceride (1-16:1, 2-18:1) transport, nucleus-cytoplasm
   diglyceride (1-16:1, 2-18:1) (s_3518) <-> diglyceride (1-16:1, 2-18:1) (s_3508)  (cytoplasm)

42. diglyceride (1-18:0, 2-18:1) transport, nucleus-cytoplasm
   diglyceride (1-18:0, 2-18:1) (s_3519) <-> diglyceride (1-18:0, 2-18:1) (s_3510)  (cytoplasm)

43. diglyceride (1-18:1, 2-18:1) transport, nucleus-cytoplasm
   diglyceride (1-18:1, 2-18:1) (s_3520) <-> diglyceride (1-18:1, 2-18:1) (s_3512)  (cytoplasm)

44. ADP-ribose transport
   ADP-ribose (s_3761) <-> ADP-ribose (s_0402)  (cytoplasm)
   Note: added after Gapfilling (PR #185); unknown transporter

45. UDP transport
   UDP (s_1538) <-> UDP (s_1540)  (cytoplasm)
   Note: added after Gapfilling (PR #185); unknown transporter

46. TRX1 disulphide transport
   TRX1 disulphide (s_1620) <-> TRX1 disulphide (s_1622)  (cytoplasm)

47. (R)-acetoin transport
   (R)-acetoin (s_0020) + H+ (s_0794) <-> H+ (s_0800) + (R)-acetoin (s_3751)  (cytoplasm)
   Note: added after Gapfilling (PR #185); unknown transporter

48. S-adenosyl-L-methionine transport
   S-adenosyl-L-methionine (s_1416) <-> S-adenosyl-L-methionine (s_3818)  (cytoplasm)

49. polyphosphate transport, c-n
   H+ (s_0794) + polyphosphate (s_4018) <-> H+ (s_0800) + polyphosphate (s_4292)  (cytoplasm)
   Note: Volatile esters and polyphosphate curation (PR #337)

Subsystem: Transport [c, n]